One subsystem of Lactobacillus kalixensis DSM 16043 (Bhagyasri20/ScRNA_seq), a genome-scale metabolic model of Lactobacillus kalixensis DSM 16043: 50 reactions and 13 genes.
The model file names no subsystems; reactions are grouped by the subsystem or pathway that their identifiers have in BiGG, VMH, KEGG or MetaCyc, so a group may be only a fragment of its pathway.

1. Myristoyl-lipoteichoic acid synthesis (n=24), linked, unsubstituted
   24 CDP-glycerol + Diglucosyl-1,2 dimyristoylglycerol <-> 24 CMP + 24 Proton + Myristoyllipoteichoic acid (n=24), linked, unsubstituted  (cytosol)
   Genes: FC46_RS00175

2. Myristoyl-lipoteichoic acid synthesis (n=24), linked, N-acetylglucosamine substituted
   Myristoyllipoteichoic acid (n=24), linked, unsubstituted + 24 UDP-N-acetyl-alpha-D-glucosamine(2-) <-> 24 Proton + Myristoyllipoteichoic acid (n=24), linked,-N-acetyl-D-glucosamine + 24 UDP  (cytosol)
   Genes: FC46_RS00690

3. Myristoyl-lipoteichoic acid synthesis n=24 linked glucose substituted
   Myristoyllipoteichoic acid (n=24), linked, unsubstituted + 24 UDPglucose <-> 24 Proton + Myristoyllipoteichoic acid (n=24), linked, glucose substituted + 24 UDP  (cytosol)
   Genes: FC46_RS00155 or FC46_RS08800

4. Myristoyl-lipoteichoic acid synthesis n=24 unlinked D-alanine substituted
   24 D-alanine + 24 ATP-energy + Myristoyllipoteichoic acid (n=24), linked, unsubstituted -> 24 AMP + 24 Water + Myristoyllipoteichoic acid (n=24), linked,-D-alanine substituted + 24 Diphosphate  (cytosol)
   Genes: FC46_RS08220

5. Palmitoyl-lipoteichoic acid synthesis (n=24), linked, unsubstituted
   24 CDP-glycerol + Diglucosyl-1,2 dipalmitoylglycerol <-> 24 CMP + 24 Proton + Palmitoyllipoteichoic acid (n=24), linked, unsubstituted  (cytosol)
   Genes: FC46_RS00175

6. Palmitoyl-lipoteichoic acid synthesis (n=24), linked, N-acetylglucosamine substituted
   Palmitoyllipoteichoic acid (n=24), linked, unsubstituted + 24 UDP-N-acetyl-alpha-D-glucosamine(2-) <-> 24 Proton + Palmitoyllipoteichoic acid (n=24), linked,-N-acetyl-D-glucosamine + 24 UDP  (cytosol)
   Genes: FC46_RS00690

7. Palmitoyl-lipoteichoic acid synthesis n=24 linked glucose substituted
   Palmitoyllipoteichoic acid (n=24), linked, unsubstituted + 24 UDPglucose <-> 24 Proton + Palmitoyllipoteichoic acid (n=24), linked, glucose substituted + 24 UDP  (cytosol)
   Genes: FC46_RS00155 or FC46_RS08800

8. Palmitoyl-lipoteichoic acid synthesis n=24 unlinked D-alanine substituted
   24 D-alanine + 24 ATP-energy + Palmitoyllipoteichoic acid (n=24), linked, unsubstituted -> 24 AMP + 24 Water + Palmitoyllipoteichoic acid (n=24), linked,-D-alanine substituted + 24 Diphosphate  (cytosol)
   Genes: FC46_RS08220

9. Anteisopentadecanoyl-lipoteichoic acid synthesis (n=24), linked, unsubstituted
   24 CDP-glycerol + Diglucosyl-1,2 dianteisopentadecanoylglycerol <-> Anteisopentadecanoyllipoteichoic acid (n=24), linked, unsubstituted + 24 CMP + 24 Proton  (cytosol)
   Genes: FC46_RS00175

10. Anteisopentadecanoyl-lipoteichoic acid synthesis (n=24), linked, N-acetylglucosamine substituted
   Anteisopentadecanoyllipoteichoic acid (n=24), linked, unsubstituted + 24 UDP-N-acetyl-alpha-D-glucosamine(2-) <-> Anteisopentadecanoyllipoteichoic acid (n=24), linked,-N-acetyl-D-glucosamine + 24 Proton + 24 UDP  (cytosol)
   Genes: FC46_RS00690

11. Anteisopentadecanoyl-lipoteichoic acid synthesis n=24 linked glucose substituted
   Anteisopentadecanoyllipoteichoic acid (n=24), linked, unsubstituted + 24 UDPglucose <-> Anteisopentadecanoyllipoteichoic acid (n=24), linked, glucose substituted + 24 Proton + 24 UDP  (cytosol)
   Genes: FC46_RS08800 or FC46_RS00155

12. Anteisopentadecanoyl-lipoteichoic acid synthesis n=24 unlinked D-alanine substituted
   Anteisopentadecanoyllipoteichoic acid (n=24), linked, unsubstituted + 24 D-alanine + 24 ATP-energy -> Anteisopentadecanoyllipoteichoic acid (n=24), linked,-D-alanine substituted + 24 AMP + 24 Water + 24 Diphosphate  (cytosol)
   Genes: FC46_RS08220

13. Anteisoheptadecanoyl-lipoteichoic acid synthesis (n=24), linked, unsubstituted
   24 CDP-glycerol + Diglucosyl-1,2 dianteisoheptadecanoylglycerol <-> Anteisoheptadecanoyllipoteichoic acid (n=24), linked, unsubstituted + 24 CMP + 24 Proton  (cytosol)
   Genes: FC46_RS00175

14. Anteisoheptadecanoyl-lipoteichoic acid synthesis (n=24), linked, N-acetylglucosamine substituted
   Anteisoheptadecanoyllipoteichoic acid (n=24), linked, unsubstituted + 24 UDP-N-acetyl-alpha-D-glucosamine(2-) <-> Anteisoheptadecanoyllipoteichoic acid (n=24), linked,-N-acetyl-D-glucosamine + 24 Proton + 24 UDP  (cytosol)
   Genes: FC46_RS00690

15. Anteisoheptadecanoyl-lipoteichoic acid synthesis n=24 linked glucose substituted
   Anteisoheptadecanoyllipoteichoic acid (n=24), linked, unsubstituted + 24 UDPglucose <-> Anteisoheptadecanoyllipoteichoic acid (n=24), linked, glucose substituted + 24 Proton + 24 UDP  (cytosol)
   Genes: FC46_RS08800 or FC46_RS00155

16. Anteisoheptadecanoyl-lipoteichoic acid synthesis n=24 unlinked D-alanine substituted
   Anteisoheptadecanoyllipoteichoic acid (n=24), linked, unsubstituted + 24 D-alanine + 24 ATP-energy -> Anteisoheptadecanoyllipoteichoic acid (n=24), linked,-D-alanine substituted + 24 AMP + 24 Water + 24 Diphosphate  (cytosol)
   Genes: FC46_RS08220

17. Isotetradecanoyl-lipoteichoic acid synthesis (n=24), linked, unsubstituted
   24 CDP-glycerol + Diglucosyl-1,2 diisotetradecanoylglycerol <-> 24 CMP + 24 Proton + Isotetradecanoyllipoteichoic acid (n=24), linked, unsubstituted  (cytosol)
   Genes: FC46_RS00175

18. Isotetradecanoyl-lipoteichoic acid synthesis (n=24), linked, N-acetylglucosamine substituted
   Isotetradecanoyllipoteichoic acid (n=24), linked, unsubstituted + 24 UDP-N-acetyl-alpha-D-glucosamine(2-) <-> 24 Proton + Isotetradecanoyllipoteichoic acid (n=24), linked,-N-acetyl-D-glucosamine + 24 UDP  (cytosol)
   Genes: FC46_RS00690

19. Isotetradecanoyl-lipoteichoic acid synthesis n=24 linked glucose substituted
   Isotetradecanoyllipoteichoic acid (n=24), linked, unsubstituted + 24 UDPglucose <-> 24 Proton + Isotetradecanoyllipoteichoic acid (n=24), linked, glucose substituted + 24 UDP  (cytosol)
   Genes: FC46_RS08800 or FC46_RS00155

20. Isotetradecanoyl-lipoteichoic acid synthesis n=24 unlinked D-alanine substituted
   24 D-alanine + 24 ATP-energy + Isotetradecanoyllipoteichoic acid (n=24), linked, unsubstituted -> 24 AMP + 24 Water + Isotetradecanoyllipoteichoic acid (n=24), linked,-D-alanine substituted + 24 Diphosphate  (cytosol)
   Genes: FC46_RS08220

21. Isopentadecanoyl-lipoteichoic acid synthesis (n=24), linked, unsubstituted
   24 CDP-glycerol + Diglucosyl-1,2 diisopentadecanoylglycerol <-> 24 CMP + 24 Proton + Isopentadecanoyllipoteichoic acid (n=24), linked, unsubstituted  (cytosol)
   Genes: FC46_RS00175

22. Isopentadecanoyl-lipoteichoic acid synthesis (n=24), linked, N-acetylglucosamine substituted
   Isopentadecanoyllipoteichoic acid (n=24), linked, unsubstituted + 24 UDP-N-acetyl-alpha-D-glucosamine(2-) <-> 24 Proton + Isopentadecanoyllipoteichoic acid (n=24), linked,-N-acetyl-D-glucosamine + 24 UDP  (cytosol)
   Genes: FC46_RS00690

23. Isopentadecanoyl-lipoteichoic acid synthesis n=24 linked glucose substituted
   Isopentadecanoyllipoteichoic acid (n=24), linked, unsubstituted + 24 UDPglucose <-> 24 Proton + Isopentadecanoyllipoteichoic acid (n=24), linked, glucose substituted + 24 UDP  (cytosol)
   Genes: FC46_RS08800 or FC46_RS00155

24. Isopentadecanoyl-lipoteichoic acid synthesis n=24 unlinked D-alanine substituted
   24 D-alanine + 24 ATP-energy + Isopentadecanoyllipoteichoic acid (n=24), linked, unsubstituted -> 24 AMP + 24 Water + Isopentadecanoyllipoteichoic acid (n=24), linked,-D-alanine substituted + 24 Diphosphate  (cytosol)
   Genes: FC46_RS08220

25. Isohexadecanoyl-lipoteichoic acid synthesis (n=24), linked, unsubstituted
   24 CDP-glycerol + Diglucosyl-1,2 diisohexadecanoylglycerol <-> 24 CMP + 24 Proton + Isohexadecanoyllipoteichoic acid (n=24), linked, unsubstituted  (cytosol)
   Genes: FC46_RS00175

26. Isohexadecanoyl-lipoteichoic acid synthesis (n=24), linked, N-acetylglucosamine substituted
   Isohexadecanoyllipoteichoic acid (n=24), linked, unsubstituted + 24 UDP-N-acetyl-alpha-D-glucosamine(2-) <-> 24 Proton + Isohexadecanoyllipoteichoic acid (n=24), linked,-N-acetyl-D-glucosamine + 24 UDP  (cytosol)
   Genes: FC46_RS00690

27. Isohexadecanoyl-lipoteichoic acid synthesis n=24 linked glucose substituted
   Isohexadecanoyllipoteichoic acid (n=24), linked, unsubstituted + 24 UDPglucose <-> 24 Proton + Isohexadecanoyllipoteichoic acid (n=24), linked, glucose substituted + 24 UDP  (cytosol)
   Genes: FC46_RS08800 or FC46_RS00155

28. Isohexadecanoyl-lipoteichoic acid synthesis n=24 unlinked D-alanine substituted
   24 D-alanine + 24 ATP-energy + Isohexadecanoyllipoteichoic acid (n=24), linked, unsubstituted -> 24 AMP + 24 Water + Isohexadecanoyllipoteichoic acid (n=24), linked,-D-alanine substituted + 24 Diphosphate  (cytosol)
   Genes: FC46_RS08220

29. Peptidoglycan subunit synthesis
   Proton + Peptidoglycan polymer (n-1 subunits) + Undecaprenyl-diphospho-N-acetylmuramoyl-(N-acetylglucosamine)-L-ala-D-glu-meso-2,6-diaminopimeloyl-D-ala-D-ala -> Carbon dioxide + Peptidoglycan polymer (n subunits) + Undecaprenyl diphosphate  (cytosol)
   Genes: FC46_RS09520 or FC46_RS02435 or FC46_RS03340

30. Minor teichoic acid synthesis (n=30)
   Water + 30 UDP-N-acetyl-D-galactosamine(2-) + 30 UDPglucose <-> Minor teichoic acid (acetylgalactosamine glucose phosphate, n=30) + 30 UDP + 30 UMP  (cytosol)

31. Isoheptadecanoyl-UDP-glucosyltransferase (monoglucosyl)
   1,2-Diisoheptadecanoyl-sn-glycerol + UDPglucose <-> Proton + Monoglucosyl-1,2 diisoheptadecanoylglycerol + UDP  (cytosol)

32. Isoheptadecanoyl-UDP-glucosyltransferase (diglucosyl)
   Monoglucosyl-1,2 diisoheptadecanoylglycerol + UDPglucose <-> Diglucosyl-1,2 diisoheptadecanoylglycerol + Proton + UDP  (cytosol)

33. Isoheptadecanoyl-lipoteichoic acid synthesis (n=24), linked, unsubstituted
   24 CDP-glycerol + Diglucosyl-1,2 diisoheptadecanoylglycerol <-> 24 CMP + 24 Proton + Isoheptadecanoyllipoteichoic acid (n=24), linked, unsubstituted  (cytosol)
   Genes: FC46_RS00175

34. Isoheptadecanoyl-lipoteichoic acid synthesis (n=24), linked, N-acetylglucosamine substituted
   Isoheptadecanoyllipoteichoic acid (n=24), linked, unsubstituted + 24 UDP-N-acetyl-alpha-D-glucosamine(2-) <-> 24 Proton + Isoheptadecanoyllipoteichoic acid (n=24), linked,-N-acetyl-D-glucosamine + 24 UDP  (cytosol)
   Genes: FC46_RS00690

35. Isoheptadecanoyl-lipoteichoic acid synthesis n=24 linked glucose substituted
   Isoheptadecanoyllipoteichoic acid (n=24), linked, unsubstituted + 24 UDPglucose <-> 24 Proton + Isoheptadecanoyllipoteichoic acid (n=24), linked, glucose substituted + 24 UDP  (cytosol)
   Genes: FC46_RS00155 or FC46_RS08800

36. Isoheptadecanoyl-lipoteichoic acid synthesis n=24 unlinked D-alanine substituted
   24 D-alanine + 24 ATP-energy + Isoheptadecanoyllipoteichoic acid (n=24), linked, unsubstituted -> 24 AMP + 24 Water + Isoheptadecanoyllipoteichoic acid (n=24), linked,-D-alanine substituted + 24 Diphosphate  (cytosol)
   Genes: FC46_RS08220

37. Hexadecanoyl(palmitoyl)-glycerol-3-phosphate O-acyltransferase
   Glycerol 3-phosphate + Fa6coa,Iso-C16:0 CoA Isohexadecanoyl-CoA <-> 1-hexadecanoyl-sn-glycerol 3-phosphate + Coenzyme A  (cytosol)
   Genes: FC46_RS03225 and FC46_RS05900

38. Tetradecanoyl-CoA(myristoyl)-glycerol-3-phosphate O-acyltransferase
   Glycerol 3-phosphate + Tetradecanoyl-CoA (n-C14:0CoA) <-> 1-tetradecanoyl-sn-glycerol 3-phosphate + Coenzyme A  (cytosol)
   Genes: FC46_RS03225 and FC46_RS05900
   Rhea 35731, 35732; MetaNetX MNXR126823

39. CDP-glycerol polyglycerophosphate glycerophosphotransferase
   N-Acetyl-beta-D-mannosaminyl-1,4-N-acetyl-D- glucosaminyldiphosphoundecaprenol + 45 CDP-glycerol <-> 45 CMP + 45 Proton + Prenol-45n teichoic acid  (cytosol)
   Genes: FC46_RS00175 and unknown gene

40. Polyglycerol-phosphate alpha-glucosyltransferase
   Prenol-45n teichoic acid + 45 UDPglucose <-> 45 Proton + Prenol-45n teichoic acid-glucose substituted + 45 UDP  (cytosol)
   Genes: FC46_RS08800 or FC46_RS00155

41. Teichoic acid glucose substituted export
   Peptidoglycan polymer (n-1 subunits) + Prenol-45n teichoic acid-glucose substituted <-> Glycerol teichoic acid (n=45), linked, glucose substituted + Undecaprenyl phosphate  (cytosol)

42. Teichoic acid D-alanine substituted export
   Peptidoglycan polymer (n-1 subunits) + Prenol-45n teichoic acid-alanine substituted <-> Glycerol teichoic acid (n=45), linked,-D-ala substituted + Undecaprenyl phosphate  (cytosol)

43. Teichoic acid unsubstituted export
   Peptidoglycan polymer (n-1 subunits) + Prenol-45n teichoic acid <-> Glycerol teichoic acid (n=45), linked, unsubstituted + Undecaprenyl phosphate  (cytosol)

44. D-alanine-polyphosphoribitol ligase
   45 D-alanine + 45 ATP-energy + Prenol-45n teichoic acid -> 45 AMP + 45 Water + 45 Diphosphate + Prenol-45n teichoic acid-alanine substituted  (cytosol)
   Genes: FC46_RS08215 and FC46_RS08210 and FC46_RS08220 and FC46_RS08205

45. Stearoyl-UDP-glucosyltransferase monoglucosyl
   1,2-Diacyl-sn-glycerol (dioctadecanoyl, n-C18:0) + UDPglucose -> Proton + Monoglucosyl-1,2 distearoylglycerol + UDP  (cytosol)

46. Stearoyl-UDP-glucosyltransferase diglucosyl
   Monoglucosyl-1,2 distearoylglycerol + UDPglucose -> Diglucosyl-1,2 distearoylglycerol + Proton + UDP  (cytosol)

47. Stearoyl-lipoteichoic acid synthesis (n=24), linked, unsubstituted
   24 CDP-glycerol + Diglucosyl-1,2 distearoylglycerol <-> 24 CMP + 24 Proton + Stearoyllipoteichoic acid (n=24), linked, unsubstituted  (cytosol)
   Genes: FC46_RS00175

48. Stearoyl-lipoteichoic acid synthesis (n=24), linked, N-acetylglucosamine substituted
   Stearoyllipoteichoic acid (n=24), linked, unsubstituted + 24 UDP-N-acetyl-alpha-D-glucosamine(2-) <-> 24 Proton + Stearoyllipoteichoic acid (n=24), linked,-N-acetyl-D-glucosamine + 24 UDP  (cytosol)
   Genes: FC46_RS00690

49. Stearoyl-lipoteichoic acsd synthesis n=24 linked glucose substituted
   Stearoyllipoteichoic acid (n=24), linked, unsubstituted + 24 UDPglucose <-> 24 Proton + Stearoyllipoteichoic acid (n=24), linked, glucose substituted + 24 UDP  (cytosol)
   Genes: FC46_RS00155 or FC46_RS08800

50. Stearoyl-lipoteichoic acid synthesis n=24 unlinked D-alanine substituted
   24 D-alanine + 24 ATP-energy + Stearoyllipoteichoic acid (n=24), linked, unsubstituted -> 24 AMP + 24 Water + 24 Diphosphate + Stearoyllipoteichoic acid (n=24), linked,-D-alanine substituted  (cytosol)
   Genes: FC46_RS08220

Subsystem: Cell wall biosynthesis